Alanine and aspartate metabolism in Streptococcus pneumoniae 2080076
Subsystem of AGORA2 Streptococcus pneumoniae 2080076, a genome-scale metabolic model of Streptococcus pneumoniae 2080076, version 2.01. It holds 8 reactions and 9 genes.

1. L-alanine dehydrogenase, EC 1.4.1.1
   L-alanine + H2O + NAD+ -> H+ + NADH + Ammonium + Pyruvate  (cytosol)
   Genes: 914144.3.891.peg or 914144.3.892.peg or 914144.3.893.peg

2. Alanine Racemase, EC 5.1.1.1
   L-alanine <-> D-alanine  (cytosol)
   Genes: 914144.3.1578.peg

3. D-alanine--D-alanine ligase (EC 6.3.2.4)
   2 D-alanine + ATP -> ADP + D-Alanyl-D-alanine + H+ + phosphate  (cytosol)

4. Argininosuccinate Lyase, EC 4.3.2.1
   N(omega)-(L-Arginino)succinate <-> L-arginine + Fumarate  (cytosol)
   Genes: 914144.3.51_25.peg

5. Asparagine Synthase (Glutamine-Hydrolysing), EC 6.3.5.4
   L-aspartate + ATP + L-glutamine + H2O -> AMP + L-asparagine + L-glutamate + H+ + Diphosphate  (cytosol)
   Genes: 914144.3.139_11.peg

6. L-Asparagine Amidohydrolase / Cyanoamino Acid Metabolism / Nitrogen Metabolism Ec:3.5.1.1 Ec:3.5.1.38
   L-asparagine + H2O -> L-aspartate + Ammonium  (cytosol)
   Genes: 914144.3.1858_15.peg

7. asparagine synthetase, EC 6.3.1.1
   L-aspartate + ATP + Ammonium -> AMP + L-asparagine + H+ + Diphosphate  (cytosol)
   Genes: 914144.3.1830.peg

8. Aspartate Transaminase, EC 2.6.1.1
   2-Oxoglutarate + L-aspartate <-> L-glutamate + Oxaloacetate  (cytosol)
   Genes: 914144.3.1436.peg

Genes: 914144.3.891.peg, 914144.3.892.peg, 914144.3.893.peg, 914144.3.1578.peg, 914144.3.51_25.peg, 914144.3.139_11.peg, 914144.3.1830.peg, 914144.3.1436.peg, 914144.3.1858_15.peg